MetaCyc:sucrose degradation II (sucrose synthase) in an organism or community that the file does not name
Subsystem of Model Exported from COBRA Toolbox (emilpaulitz/PCM), a genome-scale metabolic model of an organism or community that the file does not name. It holds 10 reactions and 4 genes.

reaction | equation | compartment | EC | gene rule | PMID
PGM_h: Phosphoglucomutase | beta-D-glucose 6-phosphate -> Glucose 1-phosphate | chloroplast | 5.4.2.2 | ATBay_0_5G50540 | -
PGM_h_REV: Phosphoglucomutase (reversible) | Glucose 1-phosphate -> beta-D-glucose 6-phosphate | chloroplast | 5.4.2.2 | ATBay_0_5G50540 | -
R08639: alpha-D-glucose 1,6-phosphomutase | 2 H+, proton + Glucose 1-phosphate -> D-Glucose 6-phosphate | chloroplast | 5.4.2.2 | ATBay_0_5G50540 | -
R08639_REV: alpha-D-glucose 1,6-phosphomutase (reversible) | D-Glucose 6-phosphate -> 2 H+, proton + Glucose 1-phosphate | chloroplast | 5.4.2.2 | ATBay_0_5G50540 | -
R03920: ATP:D-fructose 6-phosphotransferase | Adenosine 5-triphosphate + H+, proton + beta-D-Fructose -> Adenosine 5-diphosphate + D-Fructose 6-phosphate | chloroplast | - | ATBay_0_1G59490 | -
R03920_REV: ATP:D-fructose 6-phosphotransferase (reversible) | Adenosine 5-diphosphate + D-Fructose 6-phosphate -> Adenosine 5-triphosphate + H+, proton + beta-D-Fructose | chloroplast | - | ATBay_0_1G59490 | -
UGPase_h: UDPG pyrophosphorylase | Uridine triphosphate + H+, proton + Glucose 1-phosphate -> Diphosphate, Pyrophosphate + UDP-Glucose | chloroplast | 2.7.7.9 | ATBay_0_3G51810 | -
UGPase_h_REV: UDPG pyrophosphorylase (reversible) | Diphosphate, Pyrophosphate + UDP-Glucose -> Uridine triphosphate + H+, proton + Glucose 1-phosphate | chloroplast | 2.7.7.9 | ATBay_0_3G51810 | -
R02740_REV: alpha-D-Glucose 6-phosphate ketol-isomerase (reversible) | D-Fructose 6-phosphate -> alpha-D-Glucose 6-phosphate | chloroplast | 5.3.1.9 | ATBay_0_4G31590 | -
R02740: alpha-D-Glucose 6-phosphate ketol-isomerase | alpha-D-Glucose 6-phosphate -> D-Fructose 6-phosphate | chloroplast | 5.3.1.9 | ATBay_0_4G31590 | -

Genes: ATBay_0_5G50540, ATBay_0_4G31590, ATBay_0_1G59490, ATBay_0_3G51810